MCF7_ecModel_deletions_AcCoA (SysBioChalmers/EnzymeConstrained_humanModels): Protein assembly
Organism: Homo sapiens
3 reactions and 3 genes.

- 975 ATP + 28 glycyl-tRNA(gly) + 1300 H2O + 38 L-alanyl-tRNA(ala) + 23 L-arginyl-tRNA(arg) + 5 L-asparaginyl-tRNA(asn) + 14 L-aspartyl-tRNA(asp) + 6 L-cysteinyl-tRNA(cys) + 7 L-glutaminyl-tRNA(gln) + 15 L-glutamyl-tRNA(glu) + 10 L-histidyl-tRNA(his) + 6 L-isoleucyl-tRNA(ile) + 37 L-leucyl-tRNA(leu) + 14 L-lysyl-tRNA(lys) + 14 L-methionyl-tRNA(met) + 10 L-phenylalanyl-tRNA(phe) + 26 L-prolyl-tRNA(pro) + 25 L-seryl-tRNA(ser) + 10 L-threonyl-tRNA(thr) + 3 L-tryptophanyl-tRNA(trp) + 14 L-tyrosyl-tRNA(tyr) + 20 L-valyl-tRNA(val) => 975 ADP + apocytochrome-C + 975 Pi + 38 tRNA(ala) + 23 tRNA(arg) + 5 tRNA(asn) + 14 tRNA(asp) + 6 tRNA(cys) + 7 tRNA(gln) + 15 tRNA(glu) + 28 tRNA(gly) + 10 tRNA(his) + 6 tRNA(ile) + 37 tRNA(leu) + 14 tRNA(lys) + 14 tRNA(met) + 10 tRNA(phe) + 26 tRNA(pro) + 25 tRNA(ser) + 10 tRNA(thr) + 3 tRNA(trp) + 14 tRNA(tyr) + 20 tRNA(val) in the cytosol. HMR_5171, encoded by FUCA2 or FUCA1.
- 1050 ATP + 18 glycyl-tRNA(gly) + 1400 H2O + 22 L-alanyl-tRNA(ala) + 12 L-arginyl-tRNA(arg) + 12 L-asparaginyl-tRNA(asn) + 26 L-aspartyl-tRNA(asp) + 6 L-cysteinyl-tRNA(cys) + 14 L-glutaminyl-tRNA(gln) + 15 L-glutamyl-tRNA(glu) + 9 L-histidyl-tRNA(his) + 12 L-isoleucyl-tRNA(ile) + 39 L-leucyl-tRNA(leu) + 18 L-lysyl-tRNA(lys) + 8 L-methionyl-tRNA(met) + 20 L-phenylalanyl-tRNA(phe) + 15 L-prolyl-tRNA(pro) + 31 L-seryl-tRNA(ser) + 25 L-threonyl-tRNA(thr) + 7 L-tryptophanyl-tRNA(trp) + 13 L-tyrosyl-tRNA(tyr) + 28 L-valyl-tRNA(val) => 1050 ADP + glycogenin + 1050 Pi + 22 tRNA(ala) + 12 tRNA(arg) + 12 tRNA(asn) + 26 tRNA(asp) + 6 tRNA(cys) + 14 tRNA(gln) + 15 tRNA(glu) + 18 tRNA(gly) + 9 tRNA(his) + 12 tRNA(ile) + 39 tRNA(leu) + 18 tRNA(lys) + 8 tRNA(met) + 20 tRNA(phe) + 15 tRNA(pro) + 31 tRNA(ser) + 25 tRNA(thr) + 7 tRNA(trp) + 13 tRNA(tyr) + 28 tRNA(val) in the cytosol. HMR_5172, no gene assigned.
- 801 ATP [cytosol] + 11 glycyl-tRNA(gly) [cytosol] + 1068 H2O [cytosol] + 23 L-alanyl-tRNA(ala) [cytosol] + 17 L-arginyl-tRNA(arg) [cytosol] + 5 L-asparaginyl-tRNA(asn) [cytosol] + 16 L-aspartyl-tRNA(asp) [cytosol] + 19 L-glutaminyl-tRNA(gln) [cytosol] + 30 L-glutamyl-tRNA(glu) [cytosol] + 6 L-histidyl-tRNA(his) [cytosol] + 41 L-leucyl-tRNA(leu) [cytosol] + 22 L-lysyl-tRNA(lys) [cytosol] + 4 L-methionyl-tRNA(met) [cytosol] + 8 L-phenylalanyl-tRNA(phe) [cytosol] + 10 L-prolyl-tRNA(pro) [cytosol] + 16 L-seryl-tRNA(ser) [cytosol] + 12 L-threonyl-tRNA(thr) [cytosol] + 5 L-tryptophanyl-tRNA(trp) [cytosol] + 7 L-tyrosyl-tRNA(tyr) [cytosol] + 15 L-valyl-tRNA(val) [cytosol] + 0.0496032 prot_P13497 [extracellular] => 801 ADP [cytosol] + apoA1 [cytosol] + 801 Pi [cytosol] + 23 tRNA(ala) [cytosol] + 17 tRNA(arg) [cytosol] + 5 tRNA(asn) [cytosol] + 16 tRNA(asp) [cytosol] + 19 tRNA(gln) [cytosol] + 30 tRNA(glu) [cytosol] + 11 tRNA(gly) [cytosol] + 6 tRNA(his) [cytosol] + 41 tRNA(leu) [cytosol] + 22 tRNA(lys) [cytosol] + 4 tRNA(met) [cytosol] + 8 tRNA(phe) [cytosol] + 10 tRNA(pro) [cytosol] + 16 tRNA(ser) [cytosol] + 12 tRNA(thr) [cytosol] + 5 tRNA(trp) [cytosol] + 7 tRNA(tyr) [cytosol] + 15 tRNA(val) [cytosol]. (No1), encoded by BMP1.